ALANINE AND ASPARTATE METABOLISM in an organism or community that the file does not name
Subsystem of Reduced_model_CF_WT_P2_Bio142 (LewisLabUCSD/iCHO3K), a genome-scale metabolic model of an organism or community that the file does not name. It holds 5 reactions and 6 genes.

1. L-asparaginase, EC 3.5.1.1, 3.5.1.38, 3.5.5.4
   l-asparagine + h2o → l-aspartate(1-) + ammonium  (cytosol)
   Genes: Asrgl1

2. aspartate transaminase, EC 2.6.1.1
   l-aspartate(1-) + 2-oxoglutarate ⇌ l-glutamate(1-) + oxaloacetate  (cytosol)
   Genes: Got1 or Got1l1

3. L-asparaginase (mitochondrial), EC 3.5.1.1, 3.5.1.38, 3.5.5.4
   l-asparagine + h2o → l-aspartate(1-) + ammonium  (mitochondrion)
   Genes: Asrgl1

4. aspartate transaminase, EC 2.6.1.1
   l-aspartate(1-) + 2-oxoglutarate ⇌ l-glutamate(1-) + oxaloacetate  (mitochondrion)
   Genes: Got2

5. GAUGE-R00270
   ammonium [cytosol] + 2-oxoglutarate [cytosol] ⇌ h2o [endoplasmic reticulum] + 4-oxoglutaramate [cytosol]
   Genes: Tat or Nit2